One subsystem of Path2Models BMID000000141848, a genome-scale metabolic model of Jannaschia sp. (strain CCS1): 1 reaction and 1 gene.
The model assigns no subsystems; reactions are grouped by the KEGG pathway of their KEGG reaction, so a group may be only a fragment of its pathway. Arrows are two-way because the pipeline did not curate directions.

1. 4-fluoromuconolactone lyase (decyclizing), EC 5.5.1.1
   H(+) + 3-Fluoro-cis,cis-muconate <=> 4-Fluoromuconolactone  (intracellular)
   Genes: Jann_1408

Subsystem: Fluorobenzoate degradation